KBase model GCF_000014745.1: genome-scale metabolic model of Maricaulis maris MCS10

The model has 1041 reactions, 972 metabolites and 671 genes. Metabolites by compartment: cytosol 916, extracellular space 56.
The model file names no subsystems; reactions are grouped by the subsystem or pathway that their identifiers have in BiGG, VMH, KEGG or MetaCyc, so a group may be only a fragment of its pathway.

Subsystems (reactions, genes):
- Reactions with no subsystem: 214, 189
- Glycerophospholipid metabolism: 78, 10
- Exchange and demand reactions: 58, 0
- Purine metabolism: 41, 35
- Transport: 41, 24
- Pyrimidine metabolism: 38, 30
- Fatty acid biosynthesis: 36, 21
- Valine, leucine and isoleucine degradation: 26, 27
- Arginine and proline metabolism: 23, 20
- Porphyrin and chlorophyll metabolism: 21, 13
- Glycine, serine and threonine metabolism: 21, 27
- Phenylalanine, tyrosine and tryptophan biosynthesis: 18, 16
- Lipopolysaccharide biosynthesis: 18, 8
- Fatty acid elongation: 17, 12
- Glycolysis / Gluconeogenesis: 16, 19
- Histidine metabolism: 15, 14
- Ubiquinone and other terpenoid-quinone biosynthesis: 14, 10
- Pentose phosphate pathway: 13, 15
- Folate biosynthesis: 12, 11
- Terpenoid backbone biosynthesis: 12, 6
- Alanine, aspartate and glutamate metabolism: 12, 16
- Cysteine and methionine metabolism: 11, 15
- Vitamin B6 metabolism: 11, 8
- Citrate cycle (TCA cycle): 11, 10
- Pantothenate and CoA biosynthesis: 10, 9
- Amino sugar and nucleotide sugar metabolism: 10, 13
- Glyoxylate and dicarboxylate metabolism: 10, 9
- Lipopolysaccharide Biosynthesis / Recycling: 10, 0
- Oxidative Phosphorylation: 9, 14
- Riboflavin metabolism: 9, 6
- Nicotinate and nicotinamide metabolism: 9, 9
- Transport, Inner Membrane: 9, 6
- Valine, leucine and isoleucine biosynthesis: 9, 8
- One carbon pool by folate: 8, 6
- Lysine biosynthesis: 8, 5
- Peptidoglycan biosynthesis: 7, 4
- Streptomycin biosynthesis: 7, 8
- Phenylalanine metabolism: 6, 9
- Pyruvate metabolism: 6, 8
- Glutathione metabolism: 5, 10
- Cofactor and Prosthetic Group Biosynthesis: 5, 6
- Inorganic Ion Transport and Metabolism: 5, 9
- Starch and sucrose metabolism: 5, 7
- beta-Alanine metabolism: 5, 11
- Propanoate metabolism: 5, 3
- Thiamine metabolism: 5, 5
- Tryptophan metabolism: 5, 5
- Fatty Acid Degradation: 5, 13
- Pentose and glucuronate interconversions: 4, 3
- Transport, Vacuolar: 3, 2
- Carbon fixation in photosynthetic organisms: 3, 3
- Sulfur metabolism: 3, 2
- D-Alanine metabolism: 3, 2
- Lysine degradation: 3, 3
- Biotin metabolism: 3, 3
- Synthesis and degradation of ketone bodies: 3, 5
- Glycerolipid metabolism: 3, 5
- Cysteine Metabolism: 2, 4
- Transport, extracellular: 2, 2
- Inositol phosphate metabolism: 2, 1
- Methane metabolism: 2, 2
- superpathway of chorismate metabolism: 2, 1
- Citric Acid Cycle: 2, 4
- Lipid A-core biosynthesis (E. coli K-12): 2, 1
- Butanoate metabolism: 2, 7
- D-Glutamine and D-glutamate metabolism: 2, 2
- Fructose and mannose metabolism: 2, 2
- adenosylcobalamin biosynthesis II (aerobic): 2, 1
- aerobic respiration I (cytochrome c): 2, 5
- long-chain fatty acid activation: 2, 6
- superpathway of (Kdo)2-lipid A biosynthesis: 1, 1
- (aminomethyl)phosphonate degradation: 1, 1
- Taurine and hypotaurine metabolism: 1, 1
- Purine and Pyrimidine Biosynthesis: 1, 1
- Cyanoamino acid metabolism: 1, 1
- superpathway of phospholipid biosynthesis I (bacteria): 1, 2
- Peptidoglycan Metabolism: 1, 1
- superoxide radicals degradation: 1, 1
- Nitrogen metabolism: 1, 1
- Galactose metabolism: 1, 2
- Oxidoreduction of electron transfer metabolites: 1, 17
- rubber biosynthesis: 1, 1
- Alanine and Aspartate Metabolism: 1, 1
- ATP biosynthesis: 1, 6
- Tyrosine metabolism: 1, 2
- enterobacterial common antigen biosynthesis: 1, 1
- Selenocompound metabolism: 1, 1
- Methionine and cysteine metabolism: 1, 1
- L-valine degradation I: 1, 1
- Valine, leucine, and isoleucine metabolism: 1, 3
- Central Metabolism: 1, 2
- Carbon fixation pathways in prokaryotes: 1, 4
- superpathway of cytosolic glycolysis (plants), pyruvate dehydrogenase and TCA cycle: 1, 3
- Channel-type facilitator: 1, 3
- trehalose biosynthesis I: 1, 1
- Nucleotide Metabolism: 1, 1
- Aminobenzoate degradation: 1, 3
- superpathway of histidine, purine, and pyrimidine biosynthesis: 1, 1
- Transport, Outer Membrane Porin: 1, 5
- Benzoate degradation: 1, 2
- pentose phosphate pathway (oxidative branch) I: 1, 1
- Fatty acid activation: 1, 6
- Threonine and Lysine Metabolism: 1, 0
- Fatty acid synthesis: 1, 0
- Teichoic acid biosynthesis: 1, 0
- Toluene degradation: 1, 0
- L-lysine biosynthesis I: 1, 0
- Lipids: 1, 0

Biomass reaction GramNegativeBiomass auto biomass: 35.5403 H2O + 40.1102 ATP + 0.00309647 NAD + 0.00309647 NADP + 0.00309647 CoA + 0.00309647 FAD + 0.00309647 Pyridoxal phosphate + 0.00309647 S-Adenosyl-L-methionine + 0.219088 L-Glutamate + 0.00309647 Heme + 0.00309647 Mn2+ + 0.50987 Glycine + 0.00309647 Zn2+ + 0.427934 L-Alanine + 0.135407 GTP + 0.285438 L-Lysine + 0.200831 L-Aspartate + 0.00309647 GSH + 0.00309647 Sulfate + 0.246697 L-Arginine + 0.0841036 CTP + 0.219088 L-Glutamine + 0.179456 L-Serine + 0.00309647 TPP + 0.00309647 Cu2+ + 0.127801 L-Methionine + 0.0908319 UTP + 0.00309647 Ca2+ + 0.0472019 L-Tryptophan + 0.154519 L-Phenylalanine + 0.120677 L-Tyrosine + 0.0761465 L-Cysteine + 0.00309647 Tetrahydrofolate + 0.00309647 Cl- + 0.375389 L-Leucine + 0.0119499 dATP + 0.00309647 Putrescine + 0.0792636 L-Histidine + 0.184355 L-Proline + 0.200831 L-Asparagine + 0.00309647 Co2+ + 0.352233 L-Valine + 0.211073 L-Threonine + 0.00309647 Calomide + 0.00309647 10-Formyltetrahydrofolate + 0.00309647 K+ + 0.00309647 Riboflavin + 0.0200873 dGTP + 0.00309647 Mg + 0.00309647 Spermidine + 0.241799 L-Isoleucine + 0.00309647 5-Methyltetrahydrofolate + 0.0200873 dCTP + 0.0119499 TTP + 0.00309647 Siroheme + 0.0250106 Bactoprenyl diphosphate + 0.00309647 Fe2+ + 0.00309647 fe3 + 0.00309647 ACP + 0.00309647 2-Demethylmenaquinone 8 + 0.0250106 core oligosaccharide lipid A + 0.00309647 Menaquinone 8 + 0.010648 phosphatidylethanolamine dioctadecanoyl + 0.010648 Phosphatidylglycerol dioctadecanoyl + 0.00309647 Ubiquinone-8 + 0.0250106 Peptidoglycan polymer (n subunits) + 0.010648 Diisoheptadecanoylphosphatidylethanolamine + 0.010648 Dianteisoheptadecanoylphosphatidylethanolamine + 0.010648 Diisoheptadecanoylphosphatidylglycerol + 0.010648 Dianteisoheptadecanoylphosphatidylglycerol + 0.010648 Stearoylcardiolipin (B. subtilis) + 0.010648 Isoheptadecanoylcardiolipin (B. subtilis) + 0.010648 Anteisoheptadecanoylcardiolipin (B. subtilis) + Protein biosynthesis + DNA replication + RNA transcription => 40 ADP + 39.9969 Phosphate + 0.484592 PPi + 40 H+ + 0.00309647 Dimethylbenzimidazole + 0.00309647 Cobinamide + Biomass + 0.00309647 apo-ACP + 0.0250106 Peptidoglycan polymer (n-1 subunits)